AGORA2 Enterococcus faecalis TX0104: Purine catabolism
Organism: Enterococcus faecalis TX0104
17 reactions and 14 genes.

reaction | equation | compartment | EC | gene rule | PMID
5aizc decarboxylase | 5-amino-1-(5-phospho-D-ribosyl)imidazole-4-carboxylate + H+ => 5-amino-1-(5-phospho-D-ribosyl)imidazole + CO2 | cytosol | 4.1.1.21 | 491074.3.peg.1025 or (491074.3.peg.420 and 491074.3.peg.421) | -
Adenosine Deaminase | Adenosine + H2O + H+ => Inosine + Ammonium | cytosol | 3.5.4.4 | 491074.3.peg.2810 | -
Purine-Nucleoside Phosphorylase (Inosine) | Inosine + phosphate <=> Hypoxanthine + alpha-D-Ribose 1-phosphate | cytosol | 2.4.2.1, 2.4.2.15 | 491074.3.peg.2821 and 491074.3.peg.2822 | -
Purine-Nucleoside Phosphorylase (Deoxyinosine) | Deoxyinosine + phosphate <=> 2-Deoxy-D-ribose 1-phosphate + Hypoxanthine | cytosol | 2.4.2.1, 2.4.2.4 | 491074.3.peg.2821 and 491074.3.peg.2822 | -
Purine-Nucleoside Phosphorylase (Deoxyadenosine) | 2-deoxyadenosine + phosphate <=> 2-Deoxy-D-ribose 1-phosphate + Adenine | cytosol | 2.4.2.1 | 491074.3.peg.2821 and 491074.3.peg.2822 | -
Purine-Nucleoside Phosphorylase (Deoxyguanosine) | Deoxyguanosine + phosphate <=> 2-Deoxy-D-ribose 1-phosphate + Guanine | cytosol | 2.4.2.1, 2.4.2.4 | 491074.3.peg.2821 and 491074.3.peg.2822 | -
Guanine Deaminase | Guanine + H2O + H+ => Ammonium + Xanthine | cytosol | 3.5.4.3 | 491074.3.peg.966 | -
xanthine phosphoribosyltransferase | 5-Phospho-alpha-D-ribose 1-diphosphate + Xanthine => Diphosphate + Xanthosine 5-phosphate | cytosol | 2.4.2.22, 2.4.2.8 | 491074.3.1023.peg | -
Xanthine:NAD+ Oxidoreductase | H2O + NAD+ + Xanthine => H+ + NADH + Urate | cytosol | 1.17.1.4 | 491074.3.peg.866 | -
Purine-Nucleoside Phosphorylase (Guanosine) | Guanosine + phosphate <=> Guanine + alpha-D-Ribose 1-phosphate | cytosol | 2.4.2.1, 2.4.2.15 | 491074.3.peg.2821 and 491074.3.peg.2822 | -
adenosine hydrolase | Adenosine + H2O => Adenine + D-ribose | cytosol | 3.2.2.8 | 491074.3.peg.1625 | -
allantoinase | Allantoin + H2O => allantoate + H+ | cytosol | 3.5.2.5 | 491074.3.peg.1915 | -
allantoate amidinohydrolase decarboxylating | allantoate + H2O + 2 H+ => CO2 + Ammonium + Ureidoglycine | cytosol | 3.5.3.9 | 491074.3.peg.1916 | -
Ureidoglycine aminohydrolase | H2O + Ureidoglycine <=> Ammonium + (-)-Ureidoglycolate | cytosol | 3.5.3.26 | 491074.3.peg.1916 | -
ureidoglycolate dehydrogenase | NAD+ + (-)-Ureidoglycolate => H+ + NADH + Oxalureate | cytosol | 1.1.1.154 | 491074.3.peg.2414 | -
(S)-urdglyc[c]:nad[c]P+ oxidoreductase | NADP+ + (-)-Ureidoglycolate <=> H+ + NADPH + Oxalureate | cytosol | 1.1.1.154 | 491074.3.peg.2414 | -
5-Nucleotidase (IMP) | H2O + IMP => Inosine + phosphate | cytosol | 3.1.3.5, 3.1.3.99 | 491074.3.peg.2144 | -